Fatty acid elongation in Shewanella baltica (strain OS678)
Subsystem of Path2Models BMID000000142029, a genome-scale metabolic model of Shewanella baltica (strain OS678). It holds 20 reactions and 14 genes.
The model assigns no subsystems; reactions are grouped by the KEGG pathway of their KEGG reaction, so a group may be only a fragment of its pathway. Arrows are two-way because the pipeline did not curate directions.

1. butanoyl-CoA:acetyl-CoA C-butanoyltransferase (MNXR343_i), EC 2.3.1.155, 2.3.1.16, 2.3.1.9
   CoA + 3-oxohexanoyl-CoA <-> acetyl-CoA(4-) + butanoyl-CoA  (intracellular)
   Genes: SBAL678_RS31135
   KEGG R01177

2. (S)-hydroxyhexanoyl-CoA:NAD+ oxidoreductase (MNXR2901_i), EC 1.1.1.211, 1.1.1.35
   H(+) + NADH(2-) + 3-oxohexanoyl-CoA <-> (S)-3-hydroxyhexanoyl-CoA + NAD(+)  (intracellular)
   Genes: fadB or fadJ
   KEGG R04748

3. (S)-Hydroxyhexanoyl-CoA hydro-lyase (MNXR1866_i), EC 4.2.1.-, 4.2.1.17, 4.2.1.74
   H2O + trans-hex-2-enoyl-CoA <-> (S)-3-hydroxyhexanoyl-CoA  (intracellular)
   Genes: fadB or fadJ
   KEGG R04749

4. (S)-hydroxyoctanoyl-CoA:NAD+ oxidoreductase (MNXR2902_i), EC 1.1.1.211, 1.1.1.35
   H(+) + NADH(2-) + 3-oxooctanoyl-CoA <-> (S)-3-hydroxyoctanoyl-CoA + NAD(+)  (intracellular)
   Genes: fadB or fadJ
   KEGG R04745

5. (S)-Hydroxyoctanoyl-CoA hydro-lyase (MNXR1867_i), EC 4.2.1.17, 4.2.1.74
   H2O + trans-oct-2-enoyl-CoA <-> (S)-3-hydroxyoctanoyl-CoA  (intracellular)
   Genes: fadB or fadJ
   KEGG R04746

6. (S)-hydroxydecanoyl-CoA:NAD+ oxidoreductase (MNXR2903_i), EC 1.1.1.211, 1.1.1.35
   H(+) + NADH(2-) + 3-oxodecanoyl-CoA <-> (S)-3-hydroxydecanoyl-CoA + NAD(+)  (intracellular)
   Genes: fadB or fadJ
   KEGG R04743

7. (S)-Hydroxydecanoyl-CoA hydro-lyase (MNXR1868_i), EC 4.2.1.17, 4.2.1.74
   H2O + trans-dec-2-enoyl-CoA <-> (S)-3-hydroxydecanoyl-CoA  (intracellular)
   Genes: fadB or fadJ or MetaCyc_GJDB_856_MONOMER or MetaCyc_GJDB_1601_MONOMER or MetaCyc_GJDB_1602_MONOMER or MetaCyc_GJDB_3078_MONOMER or MetaCyc_GJDB_4069_MONOMER
   KEGG R04744

8. (S)-3-hydroxydodecanoyl-CoA:NAD+ oxidoreductase (MNXR2904_i), EC 1.1.1.211, 1.1.1.35
   H(+) + NADH(2-) + 3-oxolauroyl-CoA <-> (S)-3-hydroxylauroyl-CoA + NAD(+)  (intracellular)
   Genes: fadB or fadJ
   KEGG R04741

9. (S)-3-Hydroxydodecanoyl-CoA hydro-lyase (MNXR1869_i), EC 4.2.1.17, 4.2.1.74
   H2O + trans-dodec-2-enoyl-CoA(4-) <-> (S)-3-hydroxylauroyl-CoA  (intracellular)
   Genes: fadB or fadJ
   KEGG R04170

10. (S)-3-Hydroxytetradecanoyl-CoA:NAD+ oxidoreductase (MNXR2905_i), EC 1.1.1.211, 1.1.1.35
   H(+) + NADH(2-) + 3-oxotetradecanoyl-CoA <-> (S)-3-hydroxytetradecanoyl-CoA + NAD(+)  (intracellular)
   Genes: fadB or fadJ
   KEGG R04739

11. (S)-3-Hydroxytetradecanoyl-CoA hydro-lyase (MNXR1870_i), EC 4.2.1.17, 4.2.1.74
   H2O + trans-tetradec-2-enoyl-CoA <-> (S)-3-hydroxytetradecanoyl-CoA  (intracellular)
   Genes: fadB or fadJ
   KEGG R04740

12. (S)-3-Hydroxyhexadecanoyl-CoA:NAD+ oxidoreductase (MNXR2906_i), EC 1.1.1.211, 1.1.1.35
   H(+) + NADH(2-) + 3-oxopalmitoyl-CoA(4-) <-> NAD(+) + (S)-3-hydroxypalmitoyl-CoA  (intracellular)
   Genes: fadB or fadJ
   KEGG R04737

13. (S)-3-Hydroxyhexadecanoyl-CoA hydro-lyase (MNXR1871_i), EC 4.2.1.17, 4.2.1.74
   H2O + (E)-hexadec-2-enoyl-CoA <-> (S)-3-hydroxypalmitoyl-CoA  (intracellular)
   Genes: fadB or fadJ
   KEGG R04738

14. hexadecanoyl-CoA:NADP+ trans-2-oxidoreductase (MNXR14765_i), EC 1.3.1.38, 1.3.1.8
   H(+) + (E)-hexadec-2-enoyl-CoA + NADPH <-> NADP(+) + palmitoyl-CoA  (intracellular)
   Genes: fadE
   KEGG R01278

15. trans-Tetradec-2-enoyl-CoA reductase (MNXR15513_i), EC 1.3.1.38, 1.3.1.8
   H(+) + NADPH + trans-tetradec-2-enoyl-CoA <-> myristoyl-CoA(4-) + NADP(+)  (intracellular)
   Genes: fadE
   KEGG R03989

16. trans-Dodec-2-enoyl-CoA reductase (MNXR15466_i), EC 1.3.1.38, 1.3.1.8
   H(+) + NADPH + trans-dodec-2-enoyl-CoA(4-) <-> lauroyl-CoA(4-) + NADP(+)  (intracellular)
   Genes: fadE
   KEGG R03856

17. trans-Dec-2-enoyl-CoA reductase (MNXR15771_i), EC 1.3.1.38, 1.3.1.8
   H(+) + trans-dec-2-enoyl-CoA + NADPH <-> decanoyl-CoA + NADP(+)  (intracellular)
   Genes: fadE
   KEGG R04753

18. trans-Oct-2-enoyl-CoA reductase (MNXR11079_i), EC 1.3.1.38, 1.3.1.8
   H(+) + NADPH + trans-oct-2-enoyl-CoA <-> octanoyl-CoA(4-) + NADP(+)  (intracellular)
   Genes: fadE
   KEGG R03776

19. trans-Hex-2-enoyl-CoA reductase (MNXR11078_i), EC 1.3.1.38, 1.3.1.8
   H(+) + NADPH + trans-hex-2-enoyl-CoA <-> NADP(+) + hexanoyl-CoA  (intracellular)
   Genes: fadE
   KEGG R06985

20. Palmitoyl-CoA hydrolase (MNXR1988_i), EC 3.1.2.2, 3.1.2.22
   H2O + palmitoyl-CoA <-> H(+) + palmitate + CoA  (intracellular)
   Genes: tesB or SBAL678_RS37380 or SBAL678_RS23740 or SBAL678_RS28760 or fadD
   KEGG R01274